AGORA2 Acinetobacter baumannii AB 908 12: Propanoate metabolism
Organism: Acinetobacter baumannii AB 908 12
8 reactions and 10 genes.

reaction | equation | compartment | EC | gene rule | PMID
Acetoacetyl Coenzyme A:Acetate Coa-Transferase | Acetoacetate + ATP + CoA => Acetoacetyl-CoA + AMP + Diphosphate | cytosol | 6.2.1.16 | (B762_RS0104485 or B762_RS0105140) or (unknown gene and (B762_RS0105140 or B762_RS0118215 or B762_RS0104485)) | -
Acetate Coenzyme A Ligase (ADP-Forming) | ATP + CoA + Propionate => ADP + phosphate + Propanoyl-CoA | cytosol | 6.2.1.13 | B762_RS0104020 and unknown gene | -
2-Methylcitrate Synthase | H2O + Oxaloacetate + Propanoyl-CoA => 2-methylcitrate(3-) + CoA + H+ | cytosol | 2.3.3.5 | B762_RS0110610 | -
2-methylcitrate dehydratase | 2-methylcitrate(3-) => (Z)-but-2-ene-1,2,3-tricarboxylate + H2O | cytosol | 4.2.1.79 | B762_RS0110615 | -
2-Methylisocitrate Dehydratase | (Z)-but-2-ene-1,2,3-tricarboxylate + H2O <=> (2S,3R)-3-hydroxybutane-1,2,3-tricarboxylate | cytosol | 4.2.1.99 | B762_RS0111310 | -
methylisocitrate lyase | (2S,3R)-3-hydroxybutane-1,2,3-tricarboxylate <=> Pyruvate + Succinate | cytosol | 4.1.3.30 | B762_RS0110605 | -
Phosphate acetyltransferase | phosphate + Propanoyl-CoA => CoA + Propanoyl phosphate | cytosol | 2.3.1.8 | B762_RS0105705 | -
Propionate kinase | ADP + Propanoyl phosphate <=> ATP + Propionate | cytosol | 2.7.2.1 | B762_RS0105710 | -